TCA cycle VI (Helicobacter) in an organism or community that the file does not name
Subsystem of output_orthofinder_from_ec042 (PaulineGHG/aucomana), a genome-scale metabolic model of an organism or community that the file does not name. It holds 7 reactions and 13 genes.

reaction | equation | compartment | EC | gene rule | PMID
fumarate hydratase class I, anaerobic | (S)-malate ⇌ H2O + fumarate | cytosol | - | (c2003) or (c2004) or (c5127) | -
fumarate reductase | a menaquinol + fumarate ⇌ a menaquinone + succinate | cytosol | - | (c5241) or (c5239) or (c5240) or (c5242) | -
malate:quinone oxidoreductase | (S)-malate + a menaquinone → oxaloacetate + a menaquinol | cytosol | - | c2751 | -
citrate synthase | acetyl-CoA + H2O + oxaloacetate → citrate + CoA + H+ | cytosol | - | c0796 | -
aconitate hydratase 1 (citrate hydro-lyase 1) | citrate ⇌ cis-aconitate + H2O | cytosol | - | (c0848) or (c1745) or (c0147) | -
cis-aconitate hydratase | cis-aconitate + H2O ⇌ D-threo-isocitrate | cytosol | - | (c0848) or (c1745) or (c0147) | -
isocitrate dehydrogenase [NADP] | D-threo-isocitrate + NADP+ ⇌ 2-oxoglutarate + CO2 + NADPH | cytosol | - | c1517 | -

Genes: c0848, c1745, c0147, c0796, c2003, c2004, c5127, c1517, c5241, c5239, c5240, c5242, c2751